Negativibacillus_faecipullorum_corn_gapFilled_adapted (ParkinsonLab/Chicken_microbiome): L-isoleucine degradation I
Organism: an organism or community that the file does not name
3 reactions and 1 gene.

- NAD + CoA + 3-Methyl-2-oxobutanoate -> NADH + CO2 + Isobutyryl-CoA in the cytosol. 3-methyl-2-oxobutanoate:NAD+ oxidoreductase (CoA-mehtylpropanoylating) (EC 1.2.1.25), encoded by k141_1287_2285_882.
- NAD + CoA + 4MOP -> NADH + CO2 + Isovaleryl-CoA in the cytosol. 4-methyl-2-oxopentanoate:NAD+ oxidoreductase (CoA-mehtylpropanoylating) (EC 1.2.1.25), encoded by k141_1287_2285_882.
- NAD + CoA + 3MOP -> NADH + CO2 + 2-Methylbutyryl-CoA in the cytosol. (S)-3-methyl-2-oxopentanoate:NAD+ 2-oxidoreductase (CoA-methylbutanoylating) (EC 1.2.1.25), encoded by k141_1287_2285_882.